Reactions with no subsystem in Bifidobacterium minimum
Subsystem of 1693.0 (lanl/friendlyNets), a genome-scale metabolic model of Bifidobacterium minimum. It holds 180 reactions and 152 genes.

reaction | equation | compartment | EC | gene rule | PMID
FACOAL160(ISO) | CoA + fa6 + ATP => AMP + fa6coa + PPi | cytosol | 6.2.1.3 | KFI72695.1 or KFI72596.1 or KFI72591.1 | -
DNA replication | => DNA replication | cytosol | - | (KFI73572.1 and KFI74206.1 and (KFI72377.1 or KFI71831.1) and KFI73060.1 and KFI73127.1 and KFI74202.1 and KFI72456.1 and KFI72574.1 and KFI74201.1 and KFI73126.1 and KFI74205.1 and (KFI73109.1 or KFI73110.1) and KFI73574.1 and KFI73561.1) or KFI72415.1 | -
biomass | 0.00719528 Siroheme + 0.00719528 Calomide + 0.0251172 Phosphatidylglycerol dioctadecanoyl + 0.00309563 Stearoyllipoteichoic acid (n=24), linked, unsubstituted + 0.00719528 Sulfate + 0.00309563 Stearoyllipoteichoic acid (n=24), linked, glucose substituted + 0.0251172 phosphatidylethanolamine dioctadecanoyl + 0.00719528 Heme + 0.0251172 Stearoylcardiolipin (B. subtilis) + 0.00309563 Stearoyllipoteichoic acid (n=24), linked, N-acetyl-D-glucosamine + 0.00309563 tcam + 0.00719528 Ca2+ + 0.00309563 Stearoyllipoteichoic acid (n=24), linked, D-alanine substituted + 0.0116907 dGTP + 0.00719528 S-Adenosyl-L-methionine + 0.409331 Glycine + 0.176189 L-Phenylalanine + RNA transcription + Protein biosynthesis + 0.161028 L-Proline + 0.00719528 Mn2+ + 0.00719528 Tetrahydrofolate + 0.00719528 FAD + 0.0544956 L-Tryptophan + 0.0151845 TTP + 0.0424026 GTP + 0.00309563 glycerol teichoic acid (n=45), linked, unsubstituted + 0.11104 L-Tyrosine + 0.186842 L-Threonine + 0.267561 L-Alanine + 0.0261242 CTP + 0.261005 L-Glutamine + 41.2914 ATP + 0.00719528 NADP + 0.056954 L-Cysteine + 0.00719528 Fe2+ + 0.00719528 BIOT + 0.193398 L-Arginine + 0.00719528 Putrescine + 0.34746 L-Leucine + 0.00719528 UDP-N-acetylglucosamine + 0.00719528 CoA + 0.00719528 ACP + 0.00719528 Spermidine + 0.148326 L-Aspartate + 0.00719528 TPP + 0.00309563 glycerol teichoic acid (n=45), linked, D-ala substituted + 0.00719528 Mg + 0.00309563 Bactoprenyl diphosphate + 0.00719528 NAD + DNA replication + 0.261005 L-Glutamate + 0.00309563 Peptidoglycan polymer (n subunits) + 0.0151845 dATP + 0.00719528 FMN + 0.00719528 K+ + 0.216753 L-Serine + 0.00719528 GSH + 0.00719528 Zn2+ + 0.00719528 Menaquinone 8 + 0.307716 L-Valine + 0.148326 L-Asparagine + 41.257 H+ + 0.0819482 L-Histidine + 0.113498 L-Methionine + 0.00719528 Cl- + 0.0116907 dCTP + 0.00719528 Riboflavin + 0.270429 L-Isoleucine + 0.0282247 UTP + 0.00719528 5-Methyltetrahydrofolate + 0.00719528 fe3 + 0.323695 L-Lysine + 0.00719528 10-Formyltetrahydrofolate + 0.00309563 glycerol teichoic acid (n=45), linked, glucose substituted + 0.00719528 Ubiquinone-8 + 0.00719528 Co2+ + 0.00719528 Cu2+ + 0.00719528 Pyridoxal phosphate + 0.00719528 2-Demethylmenaquinone 8 => 0.00719528 Cobinamide + 0.00719528 Dimethylbenzimidazole + Biomass + 41.2498 Phosphate + 0.00719528 apo-ACP + 41.257 ADP + 0.0123825 Peptidoglycan polymer (n-1 subunits) + 45.354 H2O + 0.184897 PPi | cytosol | - | - | -
Teichoic acid (glucose substituted) export | Prenol-45n teichoic acid-glucose substituted + Peptidoglycan polymer (n-1 subunits) <=> glycerol teichoic acid (n=45), linked, glucose substituted + H+ + Undecaprenylphosphate | cytosol | 3.6.3.40 | KFI71839.1 | -
Teichoic acid (unsubstituted) export | Prenol-45n teichoic acid + Peptidoglycan polymer (n-1 subunits) <=> glycerol teichoic acid (n=45), linked, unsubstituted + H+ + Undecaprenylphosphate | cytosol | 3.6.3.40 | KFI71839.1 | -
Teichoic acid (D-alanine substituted) export | Prenol-45n teichoic acid-alanine substituted + Peptidoglycan polymer (n-1 subunits) <=> glycerol teichoic acid (n=45), linked, D-ala substituted + H+ + Undecaprenylphosphate | cytosol | 3.6.3.40 | KFI71839.1 | -
Peptidoglycan subunit synthesis | Undecaprenyl-diphospho-N-acetylmuramoyl--N-acetylglucosamine-L-ala-D-glu-meso-2-6-diaminopimeloyl-D-ala-D-ala + Peptidoglycan polymer (n-1 subunits) <=> Bactoprenyl diphosphate + Peptidoglycan polymer (n subunits) | cytosol | - | KFI73902.1 or KFI73568.1 | -
aminopeptidase | gly-asp-L + H2O <=> Glycine + L-Aspartate | cytosol | 3.4.13.18 | KFI71319.1 or KFI72380.1 | -
Gly-Phe aminopeptidase | Gly-Phe + H2O <=> L-Phenylalanine + Glycine | cytosol | 3.4.11.2 | KFI71319.1 or KFI72380.1 | -
aminopeptidase | L-alanylglycine + H2O <=> L-Alanine + Glycine | cytosol | 3.4.13.18 | KFI71319.1 or KFI72380.1 | -
Gly-Try aminopeptidase | Gly-Tyr + H2O <=> Glycine + L-Tyrosine | cytosol | 3.4.11.2 | KFI71319.1 or KFI72380.1 | -
aminopeptidase | Gly-Gln + H2O <=> Glycine + L-Glutamine | cytosol | 3.4.13.18 | KFI71319.1 or KFI72380.1 | -
Gly-Cys aminopeptidase | Gly-Cys + H2O <=> Glycine + L-Cysteine | cytosol | 3.4.11.2 | KFI71319.1 or KFI72380.1 | -
methionyl aminopeptidase | gly-glu-L + H2O <=> L-Glutamate + Glycine | cytosol | - | KFI71319.1 or KFI72380.1 | -
10-Formyltetrahydrofolate:L-glutamate ligase (ADP-forming) | 10-Formyltetrahydrofolate + ATP + L-Glutamate => Phosphate + 10-Formyl-THF-L-glutamate + ADP + H+ | cytosol | 6.3.2.12, 6.3.2.17 | KFI73108.1 and KFI73108.1 | -
methionyl aminopeptidase | ala-L-glu-L + H2O <=> L-Glutamate + L-Alanine | cytosol | - | KFI71319.1 or KFI72380.1 | -
methionyl aminopeptidase | ala-L-Thr-L + H2O <=> L-Threonine + L-Alanine | cytosol | - | KFI71319.1 or KFI72380.1 | -
aminopeptidase | Ala-Gln + H2O <=> L-Alanine + L-Glutamine | cytosol | 3.4.13.18 | KFI71319.1 or KFI72380.1 | -
aminopeptidase | ala-L-asp-L + H2O <=> L-Alanine + L-Aspartate | cytosol | 3.4.13.18 | KFI71319.1 or KFI72380.1 | -
aminopeptidase | Ala-His + H2O <=> L-Alanine + L-Histidine | cytosol | 3.4.13.18 | KFI71319.1 or KFI72380.1 | -
methionyl aminopeptidase | met-L-ala-L + H2O + H+ <=> L-Alanine + L-Methionine | cytosol | - | KFI71319.1 or KFI72380.1 | -
aminopeptidase | Gly-Met + H2O <=> Glycine + L-Methionine | cytosol | 3.4.13.18 | KFI71319.1 or KFI72380.1 | -
Gly-Leu aminopeptidase | Gly-Leu + H2O <=> Glycine + L-Leucine | cytosol | 3.4.11.2 | KFI71319.1 or KFI72380.1 | -
methionyl aminopeptidase | gly-asn-L + H2O <=> Glycine + L-Asparagine | cytosol | - | KFI71319.1 or KFI72380.1 | -
Lysophospholipase L1 (2-acylglycerophosphoethanolamine, n-C16:1) (periplasm) | 1-Acyl-sn-glycero-3-phosphoethanolamine hexadec-9-enoyl + H2O <=> Glycerophosphoethanolamine + hexadecenoate + H+ | cytosol | 3.1.1.5 | KFI74027.1 | -
Lysophospholipase L2 (2-acylglycerophosphoethanolamine, n-C12:0) | 2-Acyl-sn-glycero-3-phosphoethanolamine dodecanoyl + H2O <=> H+ + Glycerophosphoethanolamine + ddca | cytosol | 3.1.1.5 | KFI74027.1 | -
Lysophospholipase L1 (2-acylglycerophosphoethanolamine, n-C18:1) (periplasm) | L-2-Lysophosphatidylethanolamine + H2O <=> H+ + Glycerophosphoethanolamine + octadecenoate | cytosol | 3.1.1.5 | KFI74027.1 | -
Lysophospholipase L2 (2-acylglycerophosphoethanolamine, n-C16:0) | 2-Acyl-sn-glycero-3-phosphoethanolamine (n-C16:0) + H2O <=> Palmitate + H+ + Glycerophosphoethanolamine | cytosol | 3.1.1.5 | KFI74027.1 | -
Lysophospholipase L1 (2-acylglycerophosphotidate, n-C16:0) (periplasm) | 1-hexadecanoyl-sn-glycerol 3-phosphate + H2O <=> 2 H+ + Glycerol-3-phosphate + Palmitate | cytosol | 3.1.1.5 | KFI74027.1 | -
isopentadecanoyl-CDPdiacylglycerol:sn-glycerol-3-phosphate 3-phosphatidyltransferase | Glycerol-3-phosphate + CDP-1,2-diisopentadecanoylglycerol <=> Diisopentadecanoylphosphatidylglycerophosphate + CMP | cytosol | 2.7.8.5 | KFI72066.1 | -
Lysophospholipase L2 (2-acylglycerophosphotidate, n-C12:0) | 2-dodecanoyl-sn-glycerol 3-phosphate + H2O <=> ddca + 2 H+ + Glycerol-3-phosphate | cytosol | 3.1.1.5 | KFI74027.1 | -
Lysophospholipase L1 (2-acylglycerophosphotidate, n-C12:0) (periplasm) | 1-dodecanoyl-sn-glycerol 3-phosphate + H2O <=> H+ + Glycerol-3-phosphate + ddca | cytosol | 3.1.1.5 | KFI74027.1 | -
Lysophospholipase L2 (2-acylglycerophosphotidate, n-C18:1) | 2-octadec-11-enoyl-sn-glycerol 3-phosphate + H2O <=> octadecenoate + 2 H+ + Glycerol-3-phosphate | cytosol | 3.1.1.5 | KFI74027.1 | -
Lysophospholipase L1 (2-acylglycerophosphotidate, n-C18:1) (periplasm) | 1-octadec-11-enoyl-sn-glycerol 3-phosphate + H2O <=> 2 H+ + Glycerol-3-phosphate + octadecenoate | cytosol | 3.1.1.5 | KFI74027.1 | -
anteisopentadecanoyl-CDPdiacylglycerol:sn-glycerol-3-phosphate 3-phosphatidyltransferase | CDP-1,2-dianteisopentadecanoylglycerol + Glycerol-3-phosphate <=> Dianteisopentadecanoylphosphatidylglycerophosphate + CMP | cytosol | 2.7.8.5 | KFI72066.1 | -
Phosphatidylglycerol synthase (n-C16:0) | CDP-1,2-dihexadecanoylglycerol + Glycerol-3-phosphate <=> Phosphatidylglycerophosphate dihexadecanoyl + CMP | cytosol | 2.7.8.5 | KFI72066.1 | -
Phosphatidylglycerol synthase (n-C18:1) | CDP-1,2-dioctadec-11-enoylglycerol + Glycerol-3-phosphate <=> Phosphatidylglycerophosphate dioctadec-11-enoyl + CMP | cytosol | 2.7.8.5 | KFI72066.1 | -
Lysophospholipase L2 (2-acylglycerophosphotidate, n-C18:0) | 2-octadecanoyl-sn-glycerol 3-phosphate + H2O <=> ocdca + 2 H+ + Glycerol-3-phosphate | cytosol | 3.1.1.5 | KFI74027.1 | -
Lysophospholipase L1 (2-acylglycerophosphotidate, n-C18:0) (periplasm) | 1-octadecanoyl-sn-glycerol 3-phosphate + H2O <=> H+ + Glycerol-3-phosphate + ocdca | cytosol | 3.1.1.5 | KFI74027.1 | -
isohexadecanoyl-CDPdiacylglycerol:sn-glycerol-3-phosphate 3-phosphatidyltransferase | Glycerol-3-phosphate + CDP-1,2-diisohexadecanoylglycerol <=> Diisohexadecanoylphosphatidylglycerophosphate + CMP | cytosol | 2.7.8.5 | KFI72066.1 | -
Lysophospholipase L2 (2-acylglycerophosphotidate, n-C16:1) | 2-hexadec-9-enoyl-sn-glycerol 3-phosphate + H2O <=> 2 H+ + Glycerol-3-phosphate + hexadecenoate | cytosol | 3.1.1.5 | KFI74027.1 | -
Phosphatidylglycerol synthase (n-C18:0) | Glycerol-3-phosphate + CDP-1,2-dioctadecanoylglycerol <=> Phosphatidylglycerophosphate dioctadecanoyl + CMP | cytosol | 2.7.8.5 | KFI72066.1 | -
phosphatidylglycerol phosphate phosphatase (n-C18:0) | H2O + Phosphatidylglycerophosphate dioctadecanoyl => Phosphate + H+ + Phosphatidylglycerol dioctadecanoyl | cytosol | 3.1.3.27 | - | -
stearoyl-cardiolipin synthase | 2 Phosphatidylglycerol dioctadecanoyl => Glycerol + Stearoylcardiolipin (B. subtilis) | cytosol | - | - | -
Lysophospholipase L2 (2-acylglycerophosphotidate, n-C16:0) | 2-hexadecanoyl-sn-glycerol 3-phosphate + H2O <=> 2 H+ + Glycerol-3-phosphate + Palmitate | cytosol | 3.1.1.5 | KFI74027.1 | -
Phosphatidylglycerol synthase (n-C14:1) | Glycerol-3-phosphate + CDP-1,2-ditetradec-7-enoylglycerol <=> Phosphatidylglycerophosphate ditetradec-7-enoyl + CMP | cytosol | 2.7.8.5 | KFI72066.1 | -
Lysophospholipase L2 (2-acylglycerophosphotidate, n-C14:0) | 2-tetradecanoyl-sn-glycerol 3-phosphate + H2O <=> 2 H+ + Glycerol-3-phosphate + Myristic acid | cytosol | 3.1.1.5 | KFI74027.1 | -
Glycerophosphodiester phosphodiesterase (Glycerophosphoserine) | Glycerophosphoserine + H2O <=> L-Serine + H+ + Glycerol-3-phosphate | cytosol | 3.1.4.46 | KFI71828.1 or KFI73548.1 | -
L-Serine hydro-lyase (adding homocysteine) | L-Serine + Homocysteine <=> Cystathionine + H2O | cytosol | 4.2.1.22 | KFI72405.1 | -
Cystathionine L-homocysteine-lyase (deaminating) | H2O + Cystathionine => NH3 + Pyruvate + Homocysteine | cytosol | 4.4.1.8 | KFI73226.1 | -
UTP:pyruvate 2-O-phosphotransferase | UTP + Pyruvate => UDP + Phosphoenolpyruvate + H+ | cytosol | 2.7.1.40 | KFI73300.1 | -
CTP:pyruvate 2-O-phosphotransferase | Pyruvate + CTP => Phosphoenolpyruvate + H+ + CDP | cytosol | 2.7.1.40 | KFI73300.1 | -
Phosphatidylserine syntase (n-C18:0) | L-Serine + CDP-1,2-dioctadecanoylglycerol => CMP + 2 H+ + phosphatidylserine dioctadecanoyl | cytosol | 2.7.8.8 | - | -
Phosphatidylserine decarboxylase (n-C18:0) | phosphatidylserine dioctadecanoyl + 2 H+ => CO2 + phosphatidylethanolamine dioctadecanoyl | cytosol | 4.1.1.65 | - | -
anteisoheptadecanoyl-CDPdiacylglycerol:sn-glycerol-3-phosphate 3-phosphatidyltransferase | Glycerol-3-phosphate + CDP-1,2-dianteisoheptadecanoylglycerol <=> Dianteisoheptadecanoylphosphatidylglycerophosphate + CMP | cytosol | 2.7.8.5 | KFI72066.1 | -
Phosphatidylglycerol synthase (n-C14:0) | CDP-1,2-ditetradecanoylglycerol + Glycerol-3-phosphate <=> Phosphatidylglycerophosphate ditetradecanoyl + CMP | cytosol | 2.7.8.5 | KFI72066.1 | -
isoheptadecanoyl-CDPdiacylglycerol:sn-glycerol-3-phosphate 3-phosphatidyltransferase | CDP-1,2-diisoheptadecanoylglycerol + Glycerol-3-phosphate <=> Diisoheptadecanoylphosphatidylglycerophosphate + CMP | cytosol | 2.7.8.5 | KFI72066.1 | -
Lysophospholipase L1 (2-acylglycerophosphotidate, n-C16:1) (periplasm) | 1-hexadec-9-enoyl-sn-glycerol 3-phosphate + H2O <=> 2 H+ + Glycerol-3-phosphate + hexadecenoate | cytosol | 3.1.1.5 | KFI74027.1 | -
isotetradecanoyl-CDPdiacylglycerol:sn-glycerol-3-phosphate 3-phosphatidyltransferase | Glycerol-3-phosphate + CDP-1,2-diisotetradecanoylglycerol <=> Diisotetradecanoylphosphatidylglycerophosphate + CMP | cytosol | 2.7.8.5 | KFI72066.1 | -
Lysophospholipase L1 (2-acylglycerophosphotidate, n-C14:0) (periplasm) | H2O + 1-tetradecanoyl-sn-glycerol 3-phosphate <=> H+ + Glycerol-3-phosphate + Myristic acid | cytosol | 3.1.1.5 | KFI74027.1 | -
Phosphatidylglycerol synthase (n-C12:0) | Glycerol-3-phosphate + CDP-1,2-didodecanoylglycerol <=> Phosphatidylglycerophosphate didodecanoyl + CMP | cytosol | 2.7.8.5 | KFI72066.1 | -
Phosphatidylglycerol synthase (n-C16:1) | Glycerol-3-phosphate + CDP-1,2-dihexadec-9-enoylglycerol <=> Phosphatidylglycerophosphate dihexadec-9-enoyl + CMP | cytosol | 2.7.8.5 | KFI72066.1 | -
Lysophospholipase L2 (2-acylglycerophosphoethanolamine, n-C14:0) | 2-Acyl-sn-glycero-3-phosphoethanolamine tetradecanoyl + H2O <=> Myristic acid + H+ + Glycerophosphoethanolamine | cytosol | 3.1.1.5 | KFI74027.1 | -
Lysophospholipase L2 (2-acylglycerophosphoethanolamine, n-C18:1) | 2-Acyl-sn-glycero-3-phosphoethanolamine octadec-11-enoyl + H2O <=> H+ + Glycerophosphoethanolamine + octadecenoate | cytosol | 3.1.1.5 | KFI74027.1 | -
Lysophospholipase L2 (2-acylglycerophosphoethanolamine, n-C18:0) | 2-Acyl-sn-glycero-3-phosphoethanolamine (n-C18:0) + H2O <=> H+ + Glycerophosphoethanolamine + ocdca | cytosol | 3.1.1.5 | KFI74027.1 | -
Lysophospholipase L1 (2-acylglycerophosphoethanolamine, n-C14:0) (periplasm) | 1-Acyl-sn-glycero-3-phosphoethanolamine tetradecanoyl + H2O <=> H+ + Glycerophosphoethanolamine + Myristic acid | cytosol | 3.1.1.5 | KFI74027.1 | -
Lysophospholipase L1 (2-acylglycerophosphoethanolamine, n-C12:0) (periplasm) | 1-Acyl-sn-glycero-3-phosphoethanolamine dodecanoyl + H2O <=> H+ + Glycerophosphoethanolamine + ddca | cytosol | 3.1.1.5 | KFI74027.1 | -
Lysophospholipase L1 (2-acylglycerophosphoethanolamine, n-C16:0) (periplasm) | 1-Acyl-sn-glycero-3-phosphoethanolamine hexadecanoyl + H2O <=> H+ + Palmitate + Glycerophosphoethanolamine | cytosol | 3.1.1.5 | KFI74027.1 | -
Lysophospholipase L1 (2-acylglycerophosphoglycerol, n-C16:0) (periplasm) | 1-Acyl-sn-glycero-3-phosphoglycerol hexadecanoyl + H2O <=> H+ + Palmitate + Glycerophosphoglycerol | cytosol | 3.1.1.5 | KFI74027.1 | -
Lysophospholipase L2 (2-acylglycerophosphoglycerol, n-C16:0) | 2-Acyl-sn-glycero-3-phosphoglycerol hexadecanoyl + H2O <=> H+ + Palmitate + Glycerophosphoglycerol | cytosol | 3.1.1.5 | KFI74027.1 | -
Glycerophosphodiester phosphodiesterase (Glycerophosphoglycerol) | Glycerophosphoglycerol + H2O => Glycerol + H+ + Glycerol-3-phosphate | cytosol | 3.1.4.46 | KFI71828.1 or KFI73548.1 | -
Lysophospholipase L1 (2-acylglycerophosphoglycerol, n-C16:1) (periplasm) | 1-Acyl-sn-glycero-3-phosphoglycerol hexadec-9-enoyl + H2O <=> H+ + Glycerophosphoglycerol + hexadecenoate | cytosol | 3.1.1.5 | KFI74027.1 | -
Lysophospholipase L2 (2-acylglycerophosphoglycerol, n-C12:0) | 2-Acyl-sn-glycero-3-phosphoglycerol dodecanoyl + H2O <=> H+ + ddca + Glycerophosphoglycerol | cytosol | 3.1.1.5 | KFI74027.1 | -
Lysophospholipase L1 (2-acylglycerophosphoglycerol, n-C12:0) (periplasm) | 1-Acyl-sn-glycero-3-phosphoglycerol dodecanoyl + H2O <=> H+ + ddca + Glycerophosphoglycerol | cytosol | 3.1.1.5 | KFI74027.1 | -
Lysophospholipase L1 (2-acylglycerophosphoglycerol, n-C18:0) (periplasm) | 1-Acyl-sn-glycero-3-phosphoglycerol octadecanoyl + H2O <=> H+ + ocdca + Glycerophosphoglycerol | cytosol | 3.1.1.5 | KFI74027.1 | -
Lysophospholipase L2 (2-acylglycerophosphoglycerol, n-C18:0) | 2-Acyl-sn-glycero-3-phosphoglycerol octadecanoyl + H2O <=> H+ + ocdca + Glycerophosphoglycerol | cytosol | 3.1.1.5 | KFI74027.1 | -
Lysophospholipase L1 (2-acylglycerophosphoglycerol, n-C14:1) (periplasm) | 1-Acyl-sn-glycero-3-phosphoglycerol tetradec-7-enoyl + H2O <=> H+ + Glycerophosphoglycerol + tetradecenoate | cytosol | 3.1.1.5 | KFI74027.1 | -
Lysophospholipase L2 (2-acylglycerophosphoglycerol, n-C14:0) | 2-Acyl-sn-glycero-3-phosphoglycerol tetradecanoyl + H2O <=> H+ + Glycerophosphoglycerol + Myristic acid | cytosol | 3.1.1.5 | KFI74027.1 | -
Lysophospholipase L2 (2-acylglycerophosphoglycerol, n-C18:1) | 2-Acyl-sn-glycero-3-phosphoglycerol octadec-11-enoyl + H2O <=> H+ + Glycerophosphoglycerol + octadecenoate | cytosol | 3.1.1.5 | KFI74027.1 | -
Lysophospholipase L1 (2-acylglycerophosphoglycerol, n-C14:0) (periplasm) | 1-Acyl-sn-glycero-3-phosphoglycerol tetradecanoyl + H2O <=> H+ + Glycerophosphoglycerol + Myristic acid | cytosol | 3.1.1.5 | KFI74027.1 | -
Lysophospholipase L1 (2-acylglycerophosphoglycerol, n-C18:1) (periplasm) | 1-Acyl-sn-glycero-3-phosphoglycerol octadec-11-enoyl + H2O <=> H+ + Glycerophosphoglycerol + octadecenoate | cytosol | 3.1.1.5 | KFI74027.1 | -
Lysophospholipase L2 (2-acylglycerophosphoglycerol, n-C16:1) | 2-Acyl-sn-glycero-3-phosphoglycerol hexadec-9-enoyl + H2O <=> H+ + Glycerophosphoglycerol + hexadecenoate | cytosol | 3.1.1.5 | KFI74027.1 | -
fatty-acid--CoA ligase (hexadecenoate), peroxisomal | ATP + CoA + hexadecenoate => Hexadecenoyl-CoA + PPi + AMP | cytosol | - | KFI72695.1 or KFI72596.1 or KFI72591.1 | -
Lysophospholipase L2 (2-acylglycerophosphoethanolamine, n-C16:1) | 2-Acyl-sn-glycero-3-phosphoethanolamine hexadec-9-enoyl + H2O <=> H+ + Glycerophosphoethanolamine + hexadecenoate | cytosol | 3.1.1.5 | KFI74027.1 | -
Lysophospholipase L1 (2-acylglycerophosphoethanolamine, n-C14:1) (periplasm) | 1-Acyl-sn-glycero-3-phosphoethanolamine tetradec-7-enoyl + H2O <=> H+ + Glycerophosphoethanolamine + tetradecenoate | cytosol | 3.1.1.5 | KFI74027.1 | -
fatty-acid--CoA ligase (octadecenoate) | ATP + CoA + octadecenoate => Octadecenoyl-CoA + PPi + AMP | cytosol | - | KFI72695.1 or KFI72596.1 or KFI72591.1 | -
1-tetradecanoyl-sn-glycerol 3-phosphate O-acyltransferase (n-C14:0) | Myristoyl-ACP + 1-tetradecanoyl-sn-glycerol 3-phosphate + H+ => ACP + 1,2-ditetradecanoyl-sn-glycerol 3-phosphate | cytosol | 2.3.1.51 | KFI72056.1 or KFI73596.1 | -
CDP-diacylglycerol synthetase (n-C14:0) | CTP + 1,2-ditetradecanoyl-sn-glycerol 3-phosphate => PPi + H+ + CDP-1,2-ditetradecanoylglycerol | cytosol | 2.7.7.41 | KFI72602.1 | -
isohexadecanoyl-phosphatidate cytidylyltransferase | CTP + 1,2-diisohexadecanoyl-sn-glycerol 3-phosphate => CDP-1,2-diisohexadecanoylglycerol + PPi + H+ | cytosol | 2.7.7.41 | KFI72602.1 | -
Methyltransferase | S-Adenosyl-L-methionine + Tetrahydropteroyltri-L-glutamate => S-Adenosyl-homocysteine + 5-Methyltetrahydropteroyltri-L-glutamate + H+ | cytosol | 2.1.1.- | KFI72679.1 | -
CDP-diacylglycerol synthetase (n-C14:1) | 1,2-ditetradec-7-enoyl-sn-glycerol 3-phosphate + CTP => CDP-1,2-ditetradec-7-enoylglycerol + PPi + H+ | cytosol | 2.7.7.41 | KFI72602.1 | -
NADH dehydrogenase (menaquinone-8 & 0 protons) | Menaquinone 8 + NADH + H+ => Menaquinol 8 + NAD | cytosol | 1.6.5.3 | KFI72399.1 | -
dihydroorotic acid (menaquinone-8) | S-Dihydroorotate + Menaquinone 8 => Orotate + Menaquinol 8 | cytosol | 1.3.3.1 | KFI73594.1 | -
NAD kinase (dTTP) | TTP + NAD => dTDP + NADP + H+ | cytosol | 2.7.1.23 | KFI72543.1 | -
methionyl aminopeptidase | gly-pro-L + H2O => L-Proline + Glycine | cytosol | - | KFI71319.1 or KFI72380.1 | -
FACOAL150(anteiso) | fa4 + ATP + CoA => fa4coa + PPi + AMP | cytosol | 6.2.1.3 | KFI72695.1 or KFI72596.1 or KFI72591.1 | -
isotetradecanoyl-phosphatidate cytidylyltransferase | 1,2-diisotetradecanoyl-sn-glycerol 3-phosphate + CTP => CDP-1,2-diisotetradecanoylglycerol + PPi + H+ | cytosol | 2.7.7.41 | KFI72602.1 | -
lactate oxidation | L-Lactate + Ubiquinone-8 => Ubiquinol-8 + Pyruvate | cytosol | 1.1.2.3 | KFI73076.1 | -
Undecaprenyl-diphospho-N-acetylmuramoyl-(N-acetylglucosamine)- | Undecaprenyl-diphospho-N-acetylmuramoyl-(N-acetylglucosamine)-L-alanyl-D-glutamyl-L-lysyl-D-alanyl-D-alanine + ATP + NH3 => Undecaprenyl-diphospho-N-acetylmuramoyl-(N-acetylglucosamine)-L-alanyl-D-glutaminyl-L-lysyl-D-alanyl-D-alanine + ADP + Phosphate + H+ | cytosol | 6.3.1.2 | KFI72506.1 or KFI73069.1 | -
myo-Inositol-1-phosphate synthase | Inositol 1-phosphate <=> D-glucose-6-phosphate | cytosol | - | KFI73569.1 | -
D-glucose-6-phosphate aldose-ketose-isomerase | D-glucose-6-phosphate <=> D-fructose-6-phosphate | cytosol | 5.3.1.9 | KFI73636.1 | -
D-mannose-6-phosphate aldose-ketose-isomerase | D-mannose-6-phosphate <=> D-fructose-6-phosphate | cytosol | 5.3.1.8 | KFI72291.1 | -
guanylate kinase (GMP:dATP) | dATP + H+ + GMP <=> dADP + GDP | cytosol | - | KFI72449.1 | -
RNA transcription | => RNA transcription | cytosol | - | (KFI73889.1 or KFI73888.1) and KFI74207.1 and KFI73623.1 and KFI72052.1 and KFI72253.1 and (KFI73889.1 or KFI73888.1) and KFI72258.1 | -
murein D,D-carboxypeptidase (murein5p4p) (periplasm) | two linked disacharide pentapeptide and tetrapeptide murein units (uncrosslinked, middle of chain) + H2O <=> D-Alanine + two linked disacharide tetrapeptide murein units (uncrosslinked, middle of chain) | cytosol | 3.4.16.4 | KFI72324.1 | -
murein D,D-carboxypeptidase (murein5px4p) (periplasm) | two disacharide linked murein units, pentapeptide crosslinked tetrapeptide (A2pm->D-ala) (middle of chain) + H2O <=> D-Alanine + two disacharide linked murein units, tetrapeptide corsslinked tetrapeptide (A2pm->D-ala) (middle of chain) | cytosol | 3.4.16.4 | KFI72324.1 | -
D-alanine-poly(phosphoribitol) ligase | 45 ATP + 45 D-Alanine + Prenol-45n teichoic acid => 45 PPi + 45 AMP + 90 H+ + Prenol-45n teichoic acid-alanine substituted | cytosol | 6.1.1.13 | - | -
stearoyl-lipoteichoic acid synthesis (n=24), unlinked, D-alanine substituted | 24 ATP + 24 D-Alanine + Stearoyllipoteichoic acid (n=24), linked, unsubstituted => 24 PPi + 24 AMP + 48 H+ + Stearoyllipoteichoic acid (n=24), linked, D-alanine substituted | cytosol | - | - | -
murein D,D-endopeptidase (murein4px4p) (periplasm) | two disacharide linked murein units, tetrapeptide corsslinked tetrapeptide (A2pm->D-ala) (middle of chain) + H2O <=> two linked disacharide tetrapeptide murein units (uncrosslinked, middle of chain) | cytosol | - | KFI72324.1 | -
Lysophospholipase L1 (2-acylglycerophosphotidate, n-C14:1) (periplasm) | 1-tetradec-7-enoyl-sn-glycerol 3-phosphate + H2O => tetradecenoate + 2 H+ + Glycerol-3-phosphate | cytosol | 3.1.1.5 | KFI74027.1 | -
CDP-diacylglycerol synthetase (n-C12:0) | 1,2-didodecanoyl-sn-glycerol 3-phosphate + CTP => CDP-1,2-didodecanoylglycerol + PPi + H+ | cytosol | 2.7.7.41 | KFI72602.1 | -
aminopeptidase | Ala-Leu + H2O => L-Alanine + L-Leucine | cytosol | 3.4.13.18 | KFI71319.1 or KFI72380.1 | -
FACOAL170(anteiso) | fa12 + ATP + CoA => fa12coa + PPi + AMP | cytosol | 6.2.1.3 | KFI72695.1 or KFI72596.1 or KFI72591.1 | -
Protein biosynthesis | => Protein biosynthesis | cytosol | - | (KFI72489.1 and KFI72285.1 and KFI74274.1 and KFI71830.1 and KFI73617.1 and KFI72194.1 and KFI72230.1 and KFI72157.1 and KFI72245.1 and KFI72243.1 and KFI72598.1 and KFI72240.1 and KFI73123.1 and KFI72643.1 and KFI72251.1 and KFI72223.1 and KFI72490.1 and KFI72234.1 and KFI73624.1 and KFI73122.1 and KFI72231.1 and KFI72226.1 and KFI71809.1 and KFI72222.1 and KFI72227.1 and KFI71797.1 and (KFI72534.1 or KFI72535.1) and KFI72145.1 and KFI72237.1 and KFI71808.1 and KFI71829.1 and KFI74004.1 and KFI72229.1 and KFI71810.1 and KFI72239.1 and KFI71364.1 and KFI72246.1 and KFI73511.1 and KFI72228.1 and KFI72571.1 and KFI72204.1 and KFI72717.1 and KFI72233.1 and KFI72457.1 and KFI72688.1 and KFI72236.1 and KFI73614.1 and KFI72164.1 and KFI72242.1 and KFI72241.1 and KFI71832.1 and KFI72250.1 and KFI72441.1 and KFI72518.1 and KFI72174.1 and KFI72244.1 and KFI72254.1 and KFI72722.1 and KFI73588.1 and KFI72366.1 and KFI73606.1 and KFI72440.1 and KFI72517.1 and KFI72252.1 and KFI72232.1 and KFI72272.1 and KFI72235.1 and KFI72156.1 and KFI72238.1) or KFI72195.1 or KFI72691.1 or KFI72325.1 or KFI72163.1 | -
fatty-acid-CoA thioesterase (tetradecenoate) | Tetradecenoyl-CoA + H2O => CoA + 2 H+ + tetradecenoate | cytosol | - | KFI72330.1 | -
polyphosphate kinase | ATP + Phosphate <=> ADP + PPi | cytosol | 2.7.4.1 | KFI73552.1 | -
dTDP-6-deoxy-L-mannose:NADP+ 4-oxidoreductase | GDP-L-rhamnose + NADP <=> GDP-4-oxo-L-rhamnose + NADPH + H+ | cytosol | 1.1.1.133 | KFI71844.1 | -
Octodecanoyl-ACP:NADP+ oxidoreductase (A-specific) | trans-Octodec-2-enoyl-ACP + NADPH + H+ => Octodecanoyl-ACP + NADP | cytosol | 1.3.1.0 | KFI72171.1 | -
CDP-diacylglycerol synthetase (n-C16:1) | 1,2-dihexadec-9-enoyl-sn-glycerol 3-phosphate + CTP => CDP-1,2-dihexadec-9-enoylglycerol + PPi + H+ | cytosol | 2.7.7.41 | KFI72602.1 | -
anteisopentadecanoyl-phosphatidate cytidylyltransferase | 1,2-dianteisopentadecanoyl-sn-glycerol 3-phosphate + CTP => PPi + H+ + CDP-1,2-dianteisopentadecanoylglycerol | cytosol | 2.7.7.41 | KFI72602.1 | -
Lysophospholipase L2 (2-acylglycerophosphoglycerol, n-C14:1) | 2-Acyl-sn-glycero-3-phosphoglycerol tetradec-7-enoyl + H2O => H+ + Glycerophosphoglycerol + tetradecenoate | cytosol | 3.1.1.5 | KFI74027.1 | -
NADH:hydrogen-peroxide oxidoreductase | NADH + H2O2 + H+ => 2 H2O + NAD | cytosol | 1.11.1.1 | KFI74001.1 or KFI74000.1 | -
ATP:D-fructose 6-phosphotransferase | D-Fructose + ATP => ADP + H+ + D-fructose-6-phosphate | cytosol | 2.7.1.1, 2.7.1.4 | KFI72584.1 | -
myristoyl-CoA hydrolase | Myristoyl-CoA + H2O => CoA + H+ + Myristic acid | cytosol | 3.1.2.2 | KFI72330.1 | -
1-octadec-7-enoyl-sn-glycerol 3-phosphate O-acyltransferase (n-C18:1) | Octadecenoyl-ACP + H+ + 1-octadec-11-enoyl-sn-glycerol 3-phosphate => 1,2-dioctadec-11-enoyl-sn-glycerol 3-phosphate + ACP | cytosol | 2.3.1.51 | KFI72056.1 or KFI73596.1 | -
CDP-diacylglycerol synthetase (n-C18:1) | CTP + 1,2-dioctadec-11-enoyl-sn-glycerol 3-phosphate => PPi + H+ + CDP-1,2-dioctadec-11-enoylglycerol | cytosol | 2.7.7.41 | KFI72602.1 | -
anteisoheptadecanoyl-phosphatidate cytidylyltransferase | 1,2-dianteisoheptadecanoyl-sn-glycerol 3-phosphate + CTP => CDP-1,2-dianteisoheptadecanoylglycerol + PPi + H+ | cytosol | 2.7.7.41 | KFI72602.1 | -
Maltodextrin glucosidase (maltohexaose) | H2O + Maltohexaose <=> D-Glucose + Maltopentaose | cytosol | - | KFI73896.1 or KFI72306.1 | -
Maltodextrin glucosidase (maltopentaose) | Maltopentaose + H2O <=> Maltotetraose + D-Glucose | cytosol | - | KFI73896.1 or KFI72306.1 | -
Amylomaltase (maltohexaose) | Maltose + Maltohexaose <=> Maltoheptaose + D-Glucose | cytosol | 2.4.1.25 | KFI72221.1 | -
Maltodextrin phosphorylase (maltopentaose) | Phosphate + Maltopentaose <=> Glucose-1-phosphate + Maltotetraose | cytosol | - | KFI74010.1 | -
1,4-alpha-glucan-branching enzyme | Glycogen + Phosphate <=> glycogen(n-1) + Glucose-1-phosphate | cytosol | - | KFI74010.1 | -
Maltodextrin phosphorylase (maltohexaose) | Phosphate + Maltohexaose <=> Glucose-1-phosphate + Maltopentaose | cytosol | - | KFI74010.1 | -
3-Oxooctodecanoyl-ACP:malonyl-[acyl-carrier-protein] C-acyltransferase (decarboxylating) | hexadecanoyl-acp + Malonyl-acyl-carrierprotein- => CO2 + ACP + 3-Oxooctodecanoyl-ACP | cytosol | 2.3.1.0 | KFI72171.1 | -
3-Hydroxyoctodecanoyl-ACP:NADP+ oxidoreductase | 3-Oxooctodecanoyl-ACP + NADPH + H+ <=> 3-Hydroxyoctodecanoyl-ACP + NADP | cytosol | 1.1.1.0 | KFI72171.1 | -
L-Lactate dehydrogenase (menaquinone) | L-Lactate + Menaquinone 8 => Pyruvate + Menaquinol 8 | cytosol | 1.1.2.3 | KFI73076.1 | -
Lysophospholipase L2 (2-acylglycerophosphoethanolamine, n-C14:1) | 2-Acyl-sn-glycero-3-phosphoethanolamine tetradec-7-enoyl + H2O => H+ + Glycerophosphoethanolamine + tetradecenoate | cytosol | 3.1.1.5 | KFI74027.1 | -
FACOAL140(ISO) | fa1 + ATP + CoA => fa1coa + PPi + AMP | cytosol | 6.2.1.3 | KFI72695.1 or KFI72596.1 or KFI72591.1 | -
CDP-diacylglycerol synthetase (n-C16:0) | 1,2-dihexadecanoyl-sn-glycerol 3-phosphate + CTP => PPi + H+ + CDP-1,2-dihexadecanoylglycerol | cytosol | 2.7.7.41 | KFI72602.1 | -
peptide-methionine:thioredoxin-disulfide S-oxidoreductase | Peptide-L-methionine + H2O + trdox <=> Peptide-L-methionine (R)-S-oxide + trdrd | cytosol | 1.8.4.12 | KFI72345.1 | -
Glycerone phosphate phosphohydrolase (alkaline optimum) | H2O + Glycerone-phosphate => Phosphate + Glycerone | cytosol | 3.1.3.1, 3.1.3.2 | KFI74258.1 | -
FACOAL170(ISO) | fa11 + ATP + CoA => fa11coa + PPi + AMP | cytosol | 6.2.1.3 | KFI72695.1 or KFI72596.1 or KFI72591.1 | -
Lysophospholipase L1 (2-acylglycerophosphoethanolamine, n-C18:0) (periplasm) | H2O + H+ + L-2-Lysophosphatidylethanolamine => Glycerophosphoethanolamine + ocdca | cytosol | 3.1.1.5 | KFI74027.1 | -
FACOAL150(ISO) | fa3 + ATP + CoA => fa3coa + PPi + AMP | cytosol | 6.2.1.3 | KFI72695.1 or KFI72596.1 or KFI72591.1 | -
isopentadecanoyl-phosphatidate cytidylyltransferase | 1,2-diisopentadecanoyl-sn-glycerol 3-phosphate + CTP => PPi + H+ + CDP-1,2-diisopentadecanoylglycerol | cytosol | 2.7.7.41 | KFI72602.1 | -
3-Hydroxy-2-methylpropanoate:NAD+ oxidoreductase | 3-Hydroxyisobutyrate + NAD <=> 3-Oxo-2-methylpropanoate + NADH + H+ | cytosol | 1.1.1.31 | KFI73224.1 | -
Dihydrolipoamide:NAD+ oxidoreductase | Dihydrolipoamide + NAD <=> Lipoamide + NADH + H+ | cytosol | 1.8.1.4 | KFI72508.1 | -
Lysophospholipase L2 (2-acylglycerophosphotidate, n-C14:1) | 2-tetradec-7-enoyl-sn-glycerol 3-phosphate + H2O => 2 H+ + Glycerol-3-phosphate + tetradecenoate | cytosol | 3.1.1.5 | KFI74027.1 | -
murein D,D-endopeptidase (murein4px4px4p) (periplasm) | three disacharide linked murein units (tetrapeptide crosslinked tetrapeptide (A2pm->D-ala) & tetrapeptide corsslinked tetrapeptide (A2pm->D-ala)) (middle of chain) + H2O <=> three disacharide linked murein units (tetrapeptide crosslinked tetrapeptide (A2pm->D-ala), one uncrosslinked tetrapaptide) (middle of chain) | cytosol | - | KFI72324.1 | -
Undecaprenyl-diphospho-N-acetylmuramoyl-(N-acetylglucosamine)- | ATP + NH3 + Undecaprenyl-diphospho-N-acetylmuramoyl--N-acetylglucosamine-L-ala-D-glu-meso-2-6-diaminopimeloyl-D-ala-D-ala => Undecaprenyl-diphospho-N-acetylmuramoyl-(N-acetylglucosamine)-L-alanyl-D-glutaminyl-meso-2,6-diaminopimeloyl-D-alanyl-D-alanine + ADP + Phosphate + H+ | cytosol | 6.3.1.2 | KFI72506.1 or KFI73069.1 | -
Ferredoxin:NADP+ oxidoreductase | Reducedferredoxin + NADP + H+ <=> Oxidizedferredoxin + NADPH | cytosol | 1.18.1.2 | KFI74035.1 | -
4-amino-2-methyl-5-phosphomethylpyrimidine synthetase | H2O + NAD + AIR <=> NADH + 2 Formate + 4 H+ + 4-Amino-5-phosphomethyl-2-methylpyrimidine | cytosol | - | KFI73041.1 | -
isoheptadecanoyl-phosphatidate cytidylyltransferase | 1,2-diisoheptadecanoyl-sn-glycerol 3-phosphate + CTP => PPi + H+ + CDP-1,2-diisoheptadecanoylglycerol | cytosol | 2.7.7.41 | KFI72602.1 | -
polyphosphate kinase | ATP + PPi + H+ <=> ADP + Triphosphate | cytosol | 2.7.4.1 | KFI73552.1 | -
adenylate kinase (Inorganic triphosphate) | Triphosphate + AMP <=> ADP + PPi | cytosol | - | KFI72248.1 | -
(S)-2-Aceto-2-hydroxybutanoate pyruvate-lyase (carboxylating) | 2-Oxobutyrate + 2-Hydroxyethyl-ThPP <=> TPP + 2-Aceto-2-hydroxybutanoate | cytosol | 2.2.1.6 | KFI73620.1 and KFI73621.1 | -
rxn04132 | 5-Hydroxyisourate + H2O => CO2 + H+ + (R)-Allantoin | cytosol | - | - | -
rxn04133 | H2O + 5-Hydroxyisourate => CO2 + H+ + Allantoin | cytosol | - | - | -
RXN-13329 | Glyoxalate + NH3 => H2O + Iminoglycine | cytosol | - | - | -
rxn12008 | all-trans-Heptaprenyl diphosphate + Isopentenyldiphosphate => PPi + H+ + Farnesylfarnesylgeraniol | cytosol | 2.5.1.- | - | -
O-Succinylbenzoyl-CoA 1,4-dihydroxy-2-naphthoate-lyase | Succinylbenzoyl-CoA => CoA + 1-4-Dihydroxy-2-naphthoate | cytosol | 4.1.3.36 | - | -
TECA4S | 30 UDP-N-acetyl-D-galactosamine + H2O + 30 UDP-glucose => 30 UDP + 30 H+ + 30 UMP + tcam | cytosol | - | - | -
Hydrogen sulfide oxidation | 2 O2 + H2S => Sulfate + H+ | cytosol | - | - | -
Biotin synthase | Dethiobiotin + H2O + ATP + 2 NAD + H2S => 2 NADH + PPi + AMP + 3 H+ + BIOT | cytosol | - | - | -
stearoyl-UDP-glucosyltransferase (monoglucosyl) | 1,2-Diacyl-sn-glycerol dioctadecanoyl + UDP-glucose => Monoglucosyl-1,2 distearoylglycerol + UDP | cytosol | - | - | -
stearoyl-UDP-glucosyltransferase (diglucosyl) | UDP-glucose + Monoglucosyl-1,2 distearoylglycerol => UDP + Diglucosyl-1,2 distearoylglycerol | cytosol | - | - | -
stearoyl-lipoteichoic acid synthesis (n=24), linked, unsubstituted | 24 CDPglycerol + Diglucosyl-1,2 distearoylglycerol => 24 CMP + 24 H+ + Stearoyllipoteichoic acid (n=24), linked, unsubstituted | cytosol | 2.7.8.12 | - | -
stearoyl-lipoteichoic acid synthesis (n=24), linked, N-acetylglucosamine substituted | 24 UDP-N-acetylglucosamine + Stearoyllipoteichoic acid (n=24), linked, unsubstituted => 24 UDP + Stearoyllipoteichoic acid (n=24), linked, N-acetyl-D-glucosamine | cytosol | 2.7.8.- | - | -
stearoyl-lipoteichoic acid synthesis (n=24), linked, glucose substituted | 24 UDP-glucose + Stearoyllipoteichoic acid (n=24), linked, unsubstituted => 24 UDP + Stearoyllipoteichoic acid (n=24), linked, glucose substituted | cytosol | 2.4.1.52 | - | -
diacylglycerol kinase (n-C18:0) | ATP + 1,2-Diacyl-sn-glycerol dioctadecanoyl => ADP + 1,2-dioctadecanoyl-sn-glycerol 3-phosphate | cytosol | 2.7.1.107 | - | -
CDP-diacylglycerol synthetase (n-C18:0) | 1,2-dioctadecanoyl-sn-glycerol 3-phosphate + CTP => CDP-1,2-dioctadecanoylglycerol + PPi + H+ | cytosol | 2.7.7.41 | KFI72602.1 | -
Adenosine 3',5'-bisphosphate 3'-phosphohydrolase | H2O + Adenosine 3-5-bisphosphate => Phosphate + AMP | cytosol | 3.1.3.7 | - | -
CDP-glycerol:poly(glycerophosphate) glycerophosphotransferase | 45 CDPglycerol + N-Acetyl-beta-D-mannosaminyl-1,4-N-acetyl-D- glucosaminyldiphosphoundecaprenol => 45 CMP + 45 H+ + Prenol-45n teichoic acid | cytosol | 2.7.8.12 | - | -
Poly(glycerol-phosphate) alpha-glucosyltransferase | 45 UDP-glucose + Prenol-45n teichoic acid => 45 UDP + Prenol-45n teichoic acid-glucose substituted | cytosol | 2.4.1.52 | - | -
CYSTATHIONASE-RXN | H2O + (2R)-2-azaniumyl-4-{[(2R)-2-azaniumyl-2-carboxylatoethyl]sulfanyl}butanoate => L-Cysteine + L-Homoserine | cytosol | - | - | -
4-amino-2-methyl-5-phosphomethylpyrimidine synthetase | H2O + AIR => 2 Formate + 4 H+ + 4-Amino-5-phosphomethyl-2-methylpyrimidine | cytosol | - | - | -
biotin-carboxyl-carrier-protein:carbon-dioxide ligase (ADP-forming) | H2CO3 + Holo-[carboxylase] + ATP => Carboxybiotin-carboxyl-carrier protein + ADP + Phosphate + H+ | cytosol | 6.3.4.14 | (KFI72169.1 or KFI72532.1) and (KFI72169.1 or KFI72532.1) | -
Acetyl-CoA:carbon-dioxide ligase (ADP-forming) | Acetyl-CoA + Carboxybiotin-carboxyl-carrier protein => Malonyl-CoA + Holo-[carboxylase] | cytosol | 6.4.1.2 | KFI72170.1 and KFI72170.1 | -
quinone reductase | 2-Demethylmenaquinone 8 + NADH + H+ => NAD + 2-Demethylmenaquinol 8 | cytosol | 1.6.5.2, 1.6.5.3 | KFI72399.1 | -
fumarate reductase | Fumarate + 2-Demethylmenaquinol 8 => Succinate + 2-Demethylmenaquinone 8 | cytosol | 1.3.99.1 | - | -